MEintmetabat283Balanced (celawson87/reverseEcology): Glycerol and Glycerol-3-phosphate Uptake and Utilization
Organism: an organism or community that the file does not name
4 reactions and 2 genes.

1. sn-Glycero-3-phosphoethanolamine glycerophosphohydrolase, EC 3.1.4.2, 3.1.4.46
   H2O + Glycerophosphoethanolamine => Glycerol-3-phosphate + Aminoethanol  (cytoplasm)
   Genes: kb|g.236091.CDS.314

2. sn-Glycerol ABC transport, EC 3.6.3.20, 7.6.2.j
   H2O [cytoplasm] + ATP [cytoplasm] + Glycerol-3-phosphate [extracellular] => H+ [cytoplasm] + Phosphate [cytoplasm] + ADP [cytoplasm] + Glycerol-3-phosphate [cytoplasm]
   Genes: kb|g.236091.CDS.208

3. Glycerophosphodiester phosphodiesterase (Glycerophosphoglycerol), EC 3.1.4.46
   H2O + Glycerophosphoglycerol => Glycerol-3-phosphate + Glycerol  (cytoplasm)
   Genes: kb|g.236091.CDS.314

4. sn-Glycero-3-phosphocholine glycerophosphohydrolase, EC 3.1.4.2, 3.1.4.46
   H2O + Glycerophosphocholine => Glycerol-3-phosphate + Choline  (cytoplasm)
   Genes: kb|g.236091.CDS.314